1196171.3 (emmamglass/PATHGENN): Primary bile acid biosynthesis
Organism: Listeria monocytogenes serotype 4b str. 02-1103
4 reactions and 1 gene.
The model file names no subsystems; reactions are grouped by the subsystem or pathway that their identifiers have in BiGG, VMH, KEGG or MetaCyc, so a group may be only a fragment of its pathway.
The model names genes by KEGG entries, such as lmog:BN389_20960. These are probably homologs, not this organism's own genes.

- Glycochenodeoxycholate + H2O <=> Chenodiol + Glycine in the cytosol. Glycochenodeoxycholate amidohydrolase (EC 3.5.1.24), encoded by lmog:BN389_20960.
- Glycocholate + H2O <=> Cholate + Glycine in the cytosol. Glycocholate amidohydrolase (EC 3.5.1.24), encoded by lmog:BN389_20960.
- Taurocholate + H2O <=> Taurine + Cholate in the cytosol. Taurocholate amidohydrolase (EC 3.5.1.24), encoded by lmog:BN389_20960.
- Taurochenodeoxycholate + H2O <=> Taurine + Chenodiol in the cytosol. chenodeoxycholoyltaurine amidohydrolase (EC 3.5.1.24, 3.5.1.74), encoded by lmog:BN389_20960.